One subsystem of 1262830.0 (lanl/friendlyNets), a genome-scale metabolic model of Clostridium sp. CAG:632: 3 reactions and 1 gene.
The model file names no subsystems; reactions are grouped by the subsystem or pathway that their identifiers have in BiGG, VMH, KEGG or MetaCyc, so a group may be only a fragment of its pathway.

1. GTP 7,8-8,9-dihydrolase, EC 3.5.4.16
   H2O + GTP => Formate + H+ + 7,8-Dihydroneopterin 3'-triphosphate  (cytosol)
   Genes: CCY57628.1

2. 1,4-dihydroxy-2-naphthoate octaprenyltransferase, EC 2.5.1.74
   1-4-Dihydroxy-2-naphthoate + Farnesylfarnesylgeraniol => 2-Demethylmenaquinol 8 + CO2 + PPi  (cytosol)

3. 5-demethylubiquinone-8 methyltransferase, EC 2.1.1.64
   S-Adenosyl-L-methionine + 2-Octaprenyl-3-methyl-5-hydroxy-6-methoxy-1,4-benzoquinone => S-Adenosyl-homocysteine + H+ + Ubiquinol-8  (cytosol)

Subsystem: superpathway of chorismate metabolism